One subsystem of Model_iJN678 (Doeme/ISB18), a genome-scale metabolic model of Synechocystis sp. PCC 6803: 8 reactions and 8 genes.

1. L-aspartate oxidase, EC 1.4.3.16
   O2 + L-Aspartate => H+ + Hydrogen peroxide + Iminoaspartate  (cytosol)
   Genes: sll0631

2. Quinolinate synthase, EC 2.5.1.72
   Iminoaspartate + Dihydroxyacetone phosphate => 2 H2O + Phosphate + Quinolinate  (cytosol)
   Genes: sll0622

3. Nicotinate-nucleotide diphosphorylase (carboxylating), EC 2.4.2.19
   2 H+ + 5-Phospho-alpha-D-ribose 1-diphosphate + Quinolinate => CO2 + Diphosphate + Nicotinate D-ribonucleotide  (cytosol)
   Genes: slr0936

4. Nicotinate-nucleotide adenylyltransferase, EC 2.7.7.18
   ATP + H+ + Nicotinate D-ribonucleotide <=> Diphosphate + Deamino-NAD+  (cytosol)
   Genes: (slr0787) or (sll1916)

5. NAD transhydrogenase, EC 1.6.1.2
   Nicotinamide adenine dinucleotide + Nicotinamide adenine dinucleotide phosphate - reduced => Nicotinamide adenine dinucleotide - reduced + Nicotinamide adenine dinucleotide phosphate  (cytosol)
   Genes: slr1239 and slr1434

6. NAD nucleosidase, EC 3.2.2.5
   Nicotinamide adenine dinucleotide + H2O => H+ + ADPribose + Nicotinamide  (cytosol)
   Note: This activity has been previously documented in Synechocystis

7. NMN synthetase, EC 2.4.2.12
   H+ + 5-Phospho-alpha-D-ribose 1-diphosphate + Nicotinamide => Diphosphate + NMN  (cytosol)
   Genes: slr0788

8. Nicotinamide-nucleotide adenylyltransferase, EC 2.7.7.1
   ATP + H+ + NMN => Nicotinamide adenine dinucleotide + Diphosphate  (cytosol)
   Genes: slr0787

Genes: sll0631, slr1239, slr1434, slr0787, sll1916, slr0936, slr0788, sll0622

Subsystem: Nicotinate and nicotinamide metabolism